Cysteine Metabolism in Bacillus rubiinfantis
Subsystem of EMBL GEMs Bacillus rubiinfantis, a genome-scale metabolic model of Bacillus rubiinfantis. It holds 13 reactions and 18 genes.
The model file names no subsystems; reactions are grouped by the subsystem or pathway that their identifiers have in BiGG, VMH, KEGG or MetaCyc, so a group may be only a fragment of its pathway.

1. Alanyl aminopeptidase (cys-gly) (AMPTASECG), EC 3.4.13.18
   Cys-Gly + H2O -> L-Cysteine + Glycine  (cytosol)
   Genes: WP_042353872.1 or WP_042354958.1 or WP_042355123.1 or WP_042357395.1

2. Cysteine synthase  Thiosulfate (AHSERL4), EC 2.5.1.47, 2.5.1.49, 4.2.99.8
   O-Acetyl-L-serine + Reduced thioredoxin + Thiosulfate <-> Acetate + L-Cysteine + H+ + Sulfite + Oxidized thioredoxin  (cytosol)
   Genes: WP_042354650.1

3. Cysteine Desulfhydrase (CYSDS), EC 4.4.1.8
   L-Cysteine + H2O -> Hydrogen sulfide + Ammonium + Pyruvate  (cytosol)
   Genes: WP_042354784.1

4. Cysteine synthase (CYSS), EC 2.5.1.65
   O-Acetyl-L-serine + Hydrogen sulfide -> Acetate + L-Cysteine + H+  (cytosol)
   Genes: WP_042353911.1 or WP_042355815.1

5. Cysteine desulfurase (CYSDSF)
   L-Cysteine -> L-Alanine + Sulfur  (cytosol)
   Genes: WP_042354958.1

6. Cysteine transaminase (CYSTA), EC 2.6.1.3
   2-Oxoglutarate + L-Cysteine <-> L-Glutamate + Mercaptopyruvate  (cytosol)
   Genes: WP_042355477.1

7. Cysteine synthase (CYSS_2), EC 2.5.1.47, 2.5.1.65
   O-Acetyl-L-serine + Hydrogen sulfide -> Acetate + L-Cysteine  (cytosol)
   Genes: WP_042354650.1

8. Sulfate adenyltransferase (SADT2), EC 2.7.7.4
   ATP + GTP + H2O + Sulfate -> Adenosine 5'-phosphosulfate + GDP + Phosphate + Diphosphate  (cytosol)
   Genes: WP_042353711.1

9. Adenylyl-sulfate kinase (ADSK), EC 2.7.1.25
   Adenosine 5'-phosphosulfate + ATP -> ADP + H+ + 3'-Phosphoadenylyl sulfate  (cytosol)
   Genes: WP_042353821.1 or WP_042356129.1

10. Phosphoadenylyl-sulfate reductase (thioredoxin) (PAPSR), EC 1.8.4.8
   3'-Phosphoadenylyl sulfate + Reduced thioredoxin -> 2 H+ + Adenosine 3',5'-bisphosphate + Sulfite + Oxidized thioredoxin  (cytosol)
   Genes: WP_042354856.1 or WP_042356131.1

11. 3',5'-bisphosphate nucleotidase (BPNT), EC 3.1.3.7
   H2O + Adenosine 3',5'-bisphosphate -> AMP + Phosphate  (cytosol)

12. Serine O-acetyltransferase (SERAT), EC 2.3.1.30
   Acetyl-CoA + L-Serine <-> O-Acetyl-L-serine + CoA  (cytosol)
   Genes: WP_042353730.1 or WP_042355312.1

13. O-acetyl-L-serine sulfhydrylase (SLCYSS), EC 2.5.1.47
   O-Acetyl-L-serine + Thiosulfate -> Acetate + S-Sulfo-L-cysteine  (cytosol)
   Genes: WP_042353825.1 or WP_042354650.1 or WP_042355953.1

Genes: WP_042353821.1, WP_042356129.1, WP_042354650.1, WP_042353872.1, WP_042354958.1, WP_042355123.1, WP_042357395.1, WP_042354784.1, WP_042353911.1, WP_042355815.1, WP_042355477.1, WP_042354856.1, WP_042356131.1, WP_042353711.1, WP_042353730.1, WP_042355312.1, WP_042353825.1, WP_042355953.1